AGORA2 Escherichia coli EC4196: Nucleotide interconversion
Organism: Escherichia coli EC4196
86 reactions and 72 genes.

1. 2,3-Cyclic UMP 3-nucleotidohydrolase, EC 3.1.4.16
   2,3-cyclic UMP(1-) + H2O => 3-UMP(2-) + H+  (cytosol)
   Genes: ECEC4196_RS01250

2. 2,3-Cyclic CMP 3-nucleotidohydrolase, EC 3.1.4.16
   2,3-Cyclic CMP + H2O => 3-cmp + H+  (cytosol)
   Genes: ECEC4196_RS01250

3. 2,3-Cyclic AMP 3-nucleotidohydrolase, EC 3.1.4.16
   2,3-Cyclic AMP + H2O => 3-AMP(2-) + H+  (cytosol)
   Genes: ECEC4196_RS01250

4. 2,3-Cyclic GMP 3-nucleotidohydrolase, EC 3.1.4.16
   2,3-Cyclic GMP + H2O => 3-GMP + H+  (cytosol)
   Genes: ECEC4196_RS01250

5. Adenylate Kinase, EC 2.7.4.3
   AMP + ATP <=> 2 ADP  (cytosol)
   Genes: 1005524.3.506_17.peg

6. Adentylate Kinase (GTP), EC 2.7.4.10, 2.7.4.4
   AMP + GTP <=> ADP + GDP  (cytosol)
   Genes: 1005524.3.506_17.peg

7. Adenylate Cyclase, EC 4.6.1.1
   ATP => 3,5-cyclic AMP(1-) + Diphosphate  (cytosol)
   Genes: (WP_000281680.1 or ECEC4196_RS07280 or ECEC4196_RS03375) or (ECEC4196_RS03375 or WP_000281680.1 or ECEC4196_RS07280)

8. 3, 5-Cyclic-Nucleotide Phosphodiesterase, EC 3.1.4.17, 3.1.4.53
   3,5-cyclic AMP(1-) + H2O => AMP + H+  (cytosol)
   Genes: ECEC4196_RS07355

9. ADPribose Diphosphatase, EC 3.6.1.13
   ADPribose + H2O => AMP + 2 H+ + alpha-D-Ribose 5-phosphate  (cytosol)
   Genes: WP_000917117.1 or ECEC4196_RS07345

10. AMP nucleosidase, EC 3.2.2.4
   AMP + H2O => Adenine + alpha-D-Ribose 5-phosphate  (cytosol)
   Genes: ECEC4196_RS13555 or WP_001060244.1

11. adenine deaminase, EC 3.5.4.2
   Adenine + H2O + H+ => Hypoxanthine + Ammonium  (cytosol)
   Genes: WP_001065705.1 or ECEC4196_RS04050

12. hypoxanthine dehydrogenase, EC 1.17.1.4
   H2O + Hypoxanthine + NAD+ => H+ + NADH + Xanthine  (cytosol)
   Genes: ECEC4196_RS24070 or ECEC4196_RS08195 or ECEC4196_RS08190 or ECEC4196_RS08185

13. Purine-Nucleoside Phosphorylase (Xanthosine), EC 2.4.2.-, 2.4.2.1
   phosphate + xanthosine <=> alpha-D-Ribose 1-phosphate + Xanthine  (cytosol)
   Genes: ECEC4196_RS00505 or WP_000224877.1

14. Purine-Nucleoside Phosphorylase (Adenosine), EC 2.4.2.1
   Adenosine + phosphate <=> Adenine + alpha-D-Ribose 1-phosphate  (cytosol)
   Genes: ECEC4196_RS00505 or WP_000224877.1

15. Ap4A hydrolase, EC 3.6.1.41
   P(1),P(4)-bis(5-adenosyl) tetraphosphate(4-) + H2O => 2 ADP + 2 H+  (cytosol)
   Genes: ECEC4196_RS25285

16. 3, 5-Bisphosphate Nucleotidase, EC 3.1.3.7, 3.1.3.97
   H2O + adenosine 3,5-bismonophosphate(4-) => AMP + phosphate  (cytosol)
   Genes: ECEC4196_RS01245

17. 3,5-Cyclic-nucleotide 5-nucleotidohydrolase
   3,5-Cyclic nucleotide + H2O <=> Nucleoside 5-phosphate  (cytosol)
   Genes: ECEC4196_RS07355

18. ATPcytidine 5-Phosphotransferase, EC 2.7.1.213, 2.7.1.48
   ATP + Cytidine => ADP + CMP + H+  (cytosol)
   Genes: ECEC4196_RS12900 or WP_001295424.1 or (WP_000808390.1 or ECEC4196_RS08565)

19. cytidine kinase (GTP), EC 2.7.1.213, 2.7.1.48
   Cytidine + GTP => CMP + GDP + H+  (cytosol)
   Genes: ECEC4196_RS12900 or WP_001295424.1 or (ECEC4196_RS08565 or WP_000808390.1)

20. Cytidylate Kinase (CMP), EC 2.7.4.14, 2.7.4.25
   ATP + CMP <=> ADP + CDP  (cytosol)
   Genes: WP_000125016.1 or ECEC4196_RS12125

21. adenylate kinase (CTP)
   AMP + CTP <=> ADP + CDP  (cytosol)
   Genes: 1005524.3.506_17.peg

22. Nucleoside-Diphosphate Kinase (ATP:CDP), EC 2.7.4.6
   ATP + CDP <=> ADP + CTP  (cytosol)
   Genes: ECEC4196_RS09840 or WP_000963837.1

23. dCTP deaminase, EC 3.5.4.13
   CTP + H2O + H+ => Ammonium + UTP  (cytosol)
   Genes: WP_001234777.1 or ECEC4196_RS12905

24. CTP Synthase (NH3), EC 6.3.4.2
   ATP + Ammonium + UTP => ADP + CTP + 2 H+ + phosphate  (cytosol)
   Genes: ECEC4196_RS08680 or (ECEC4196_RS06690 or WP_000207678.1)

25. ribonucleoside-triphosphate reductase (CTP), EC 1.17.4.2
   CTP + Reduced thioredoxin => dCTP + H2O + Oxidized thioredoxin  (cytosol)
   Genes: ECEC4196_RS01135

26. adenylate kinase (dCTP)
   AMP + dCTP <=> ADP + dCDP  (cytosol)
   Genes: 1005524.3.506_17.peg

27. Cytidylate Kinase (dCMP), EC 2.7.4.13, 2.7.4.14, 2.7.4.25
   ATP + dCMP <=> ADP + dCDP  (cytosol)
   Genes: ECEC4196_RS12125 or WP_000125016.1

28. Nucleoside-Diphosphate Kinase (ATP:dCDP), EC 2.7.4.6
   ATP + dCDP <=> ADP + dCTP  (cytosol)
   Genes: ECEC4196_RS09840 or WP_000963837.1

29. dCTP deaminase, EC 3.5.4.13
   dCTP + H2O + H+ => dUTP + Ammonium  (cytosol)
   Genes: WP_001234777.1 or ECEC4196_RS12905

30. adenylate kinase (dUTP)
   AMP + dUTP <=> ADP + dUDP  (cytosol)
   Genes: 1005524.3.506_17.peg

31. Nucleoside-Diphosphate Kinase (ATP:dUDP), EC 2.7.4.6
   ATP + dUDP <=> ADP + dUTP  (cytosol)
   Genes: ECEC4196_RS09840 or WP_000963837.1

32. ATP:dUMP Phosphotransferase, EC 3.2.1.18
   ATP + dUMP <=> ADP + dUDP  (cytosol)
   Genes: WP_001301691.1 or ECEC4196_RS01835 or ECEC4196_RS04335

33. UTPcytidine 5-phosphotransferase, EC 2.7.1.48
   Cytidine + UTP => CMP + H+ + UDP  (cytosol)
   Genes: ECEC4196_RS12900 or WP_001295424.1 or (ECEC4196_RS08565 or WP_000808390.1)

34. Nucleoside-Diphosphate Kinase (ATP:UDP), EC 2.7.4.6
   ATP + UDP <=> ADP + UTP  (cytosol)
   Genes: 1005524.3.3172_16.peg

35. ribonucleoside-triphosphate reductase (UTP), EC 1.17.4.2
   Reduced thioredoxin + UTP => dUTP + H2O + Oxidized thioredoxin  (cytosol)
   Genes: ECEC4196_RS01135

36. Uridine triphosphate:AMP phosphotransferase, EC 2.7.4.10
   AMP + UTP <=> ADP + UDP  (cytosol)
   Genes: 1005524.3.506_17.peg

37. Ribonucleoside-Diphosphate Reductase (CDP), EC 1.17.4.1
   CDP + Reduced thioredoxin => dCDP + H2O + Oxidized thioredoxin  (cytosol)
   Genes: ECEC4196_RS11495 or (ECEC4196_RS09185 and ECEC4196_RS09195 and ECEC4196_RS09190) or ECEC4196_RS11500

38. Deoxyguanylate Kinase (dGMP:ATP), EC 2.7.4.12, 2.7.4.13, 2.7.4.8
   ATP + dGMP <=> ADP + dGDP  (cytosol)
   Genes: (WP_001301691.1 or ECEC4196_RS04335 or ECEC4196_RS01835) or (WP_001301691.1 or ECEC4196_RS04335 or ECEC4196_RS01835)

39. adenylate kinase (dGTP)
   AMP + dGTP <=> ADP + dGDP  (cytosol)
   Genes: 1005524.3.506_17.peg

40. Nucleoside-Diphosphate Kinase (ATP:dGDP), EC 2.7.4.6
   ATP + dGDP <=> ADP + dGTP  (cytosol)
   Genes: ECEC4196_RS09840 or WP_000963837.1

41. Nucleoside triphosphate tripolyhydrolase, EC 3.1.5.1
   dGTP + H2O => Deoxyguanosine + triphosphate(5-)  (cytosol)
   Genes: WP_000057080.1

42. adenylate kinase (Inorganic triphosphate), EC 2.7.4.3
   AMP + triphosphate(5-) <=> ADP + Diphosphate  (cytosol)
   Genes: WP_001220233.1 or ECEC4196_RS23070

43. Deoxyuridine Kinase (ATP:Deoxyuridine), EC 2.7.1.145, 2.7.1.21
   ATP + Deoxyuridine => ADP + dUMP + H+  (cytosol)
   Genes: (ECEC4196_RS18065 or WP_000068079.1) or WP_001173673.1

44. Thymidylate Synthase, EC 2.1.1.45
   dUMP + 5,10-Methylenetetrahydrofolate => 7,8-Dihydrofolate + dTMP  (cytosol)
   Genes: 1005524.3.3482_20.peg

45. DTMP Kinase, EC 2.7.4.12, 2.7.4.13, 2.7.4.9
   ATP + dTMP => ADP + dTDP  (cytosol)
   Genes: WP_001256997.1 or ECEC4196_RS19270

46. adenylate kinase (dTTP)
   AMP + dTTP <=> ADP + dTDP  (cytosol)
   Genes: 1005524.3.506_17.peg

47. Nucleoside-Diphosphate Kinase (ATP:dTDP), EC 2.7.4.6
   ATP + dTDP <=> ADP + dTTP  (cytosol)
   Genes: ECEC4196_RS09840 or WP_000963837.1

48. Deoxyuridine Phosphorylase, EC 2.4.2.1, 2.4.2.2, 2.4.2.3, 2.4.2.4
   Deoxyuridine + phosphate <=> 2-Deoxy-D-ribose 1-phosphate + uracil  (cytosol)
   Genes: ECEC4196_RS00505 or WP_000224877.1

49. guanosine-5-triphosphate,3-diphosphate diphosphatase, EC 3.6.1.40
   Guanosine 3-diphosphate 5-triphosphate + H2O => H+ + phosphate + Guanosine 3,5-bis(diphosphate)  (cytosol)
   Genes: WP_001295254.1 or ECEC4196_RS03515

50. guanosine-3,5-bis(diphosphate) 3-diphosphatase, EC 3.1.7.2
   H2O + Guanosine 3,5-bis(diphosphate) => GDP + Diphosphate  (cytosol)
   Genes: ECEC4196_RS04325 or ECEC4196_RS08660

51. Inosine hydrolase, EC 3.2.2.8
   H2O + Inosine => Hypoxanthine + D-ribose  (cytosol)
   Genes: ECEC4196_RS11815 or ECEC4196_RS25395

52. Nucleoside-Diphosphate Kinase (ATP:GDP), EC 2.7.4.6
   ATP + GDP <=> ADP + GTP  (cytosol)
   Genes: ECEC4196_RS09840 or WP_000963837.1

53. Nucleoside-Diphosphate Kinase (ATP:DIDP), EC 2.7.4.6
   ATP + dIDP <=> ADP + dITP(4-)  (cytosol)
   Genes: WP_000963837.1

54. ATP:nucleoside-phosphate phosphotransferase
   ATP + Nucleoside phosphate <=> ADP + Nucleoside diphosphate  (cytosol)
   Genes: ECEC4196_RS04335 or ECEC4196_RS01835 or WP_001301691.1

55. 5-Nucleotidase (dAMP), EC 3.1.3.5, 3.1.3.89
   dAMP(2-) + H2O => 2-deoxyadenosine + phosphate  (cytosol)
   Genes: ECEC4196_RS23040

56. Deoxyadenosine Deaminase, EC 3.5.4.4
   2-deoxyadenosine + H2O + H+ => Deoxyinosine + Ammonium  (cytosol)
   Genes: ECEC4196_RS15645 or WP_000567512.1

57. 5-Nucleotidase (AMP), EC 3.1.3.5
   AMP + H2O => Adenosine + phosphate  (cytosol)
   Genes: ECEC4196_RS23040

58. Adenosine Kinase, EC 2.7.1.20, 2.7.1.74
   Adenosine + ATP => ADP + AMP + H+  (cytosol)
   Genes: ECEC4196_RS25035 or WP_001269520.1

59. 5-Nucleotidase (dGMP), EC 3.1.3.5, 3.1.3.89
   dGMP + H2O => Deoxyguanosine + phosphate  (cytosol)
   Genes: ECEC4196_RS23040

60. 3, 5-Cyclic-Nucleotide Phosphodiesterase, EC 3.1.4.17, 3.1.4.35
   3,5-cyclic GMP(1-) + H2O => GMP + H+  (cytosol)
   Genes: ECEC4196_RS07355

61. Guanylate Kinase (GMP:ATP), EC 2.7.4.8
   ATP + GMP <=> ADP + GDP  (cytosol)
   Genes: (WP_001301691.1 or ECEC4196_RS04335 or ECEC4196_RS01835) or (WP_001301691.1 or ECEC4196_RS04335 or ECEC4196_RS01835)

62. guanylate kinase (GMPdATP), EC 2.7.4.8
   dATP + GMP <=> dADP + GDP  (cytosol)
   Genes: ECEC4196_RS01835 or ECEC4196_RS04335 or WP_001301691.1

63. adenylate kinase (dATP)
   AMP + dATP <=> ADP + dADP  (cytosol)
   Genes: 1005524.3.506_17.peg

64. Nucleoside-Diphosphate Kinase (ATP:dADP), EC 2.7.4.6
   ATP + dADP <=> ADP + dATP  (cytosol)
   Genes: ECEC4196_RS09840 or WP_000963837.1

65. ATP:AMP Phosphotransferase Ec:2.7.4.11
   ATP + dAMP(2-) <=> ADP + dADP  (cytosol)
   Genes: WP_001220233.1 or ECEC4196_RS23070

66. GMP Reductase, EC 1.7.1.7
   GMP + 2 H+ + NADPH => IMP + NADP+ + Ammonium  (cytosol)
   Genes: 1005524.3.100.peg

67. Adenylosuccinate Synthase, EC 6.3.4.4
   L-aspartate + GTP + IMP => N6-(1,2-Dicarboxyethyl)-AMP + GDP + 2 H+ + phosphate  (cytosol)
   Genes: 1005524.3.4958.peg

68. IMP Dehydrogenase, EC 1.1.1.205
   H2O + IMP + NAD+ => H+ + NADH + Xanthosine 5-phosphate  (cytosol)
   Genes: 1005524.3.3161_19.peg

69. GMP Synthase, EC 6.3.5.2
   ATP + L-glutamine + H2O + Xanthosine 5-phosphate => AMP + L-glutamate + GMP + 2 H+ + Diphosphate  (cytosol)
   Genes: 1005524.3.3162_17.peg

70. 5-Nucleotidase (GMP), EC 3.1.3.5
   GMP + H2O => Guanosine + phosphate  (cytosol)
   Genes: ECEC4196_RS23040

71. Guanosine ribohydrolase, EC 3.2.2.1
   Guanosine + H2O => Guanine + D-ribose  (cytosol)
   Genes: ECEC4196_RS11815 or ECEC4196_RS25395

72. guanosine kinase, EC 2.7.1.73
   ATP + Guanosine => ADP + GMP + H+  (cytosol)
   Genes: ECEC4196_RS23055

73. Guanosine Aminohydrolase, EC 3.5.4.15
   Guanosine + H2O + H+ <=> Ammonium + xanthosine  (cytosol)
   Genes: ECEC4196_RS13105

74. Xanthosine hydrolase, EC 3.2.2.8
   H2O + xanthosine => D-ribose + Xanthine  (cytosol)
   Genes: ECEC4196_RS25395 or ECEC4196_RS11815

75. 5-Nucleotidase (XMP), EC 3.1.3.5
   H2O + Xanthosine 5-phosphate => phosphate + xanthosine  (cytosol)
   Genes: ECEC4196_RS23040

76. Ribonucleoside-Diphosphate Reductase (ADP), EC 1.17.4.1
   ADP + Reduced thioredoxin => dADP + H2O + Oxidized thioredoxin  (cytosol)
   Genes: ECEC4196_RS11495 or (ECEC4196_RS09195 and ECEC4196_RS09185 and ECEC4196_RS09190) or ECEC4196_RS11500

77. Ribonucleoside-Diphosphate Reductase (GDP), EC 1.17.4.1
   GDP + Reduced thioredoxin => dGDP + H2O + Oxidized thioredoxin  (cytosol)
   Genes: ECEC4196_RS11495 or (ECEC4196_RS09185 and ECEC4196_RS09195 and ECEC4196_RS09190) or ECEC4196_RS11500

78. Ribonucleoside-Diphosphate Reductase (UDP), EC 1.17.4.1
   Reduced thioredoxin + UDP => dUDP + H2O + Oxidized thioredoxin  (cytosol)
   Genes: ECEC4196_RS11495 or (ECEC4196_RS09195 and ECEC4196_RS09185 and ECEC4196_RS09190) or ECEC4196_RS11500

79. ribonucleoside-triphosphate reductase (ATP), EC 1.17.4.2
   ATP + Reduced thioredoxin => dATP + H2O + Oxidized thioredoxin  (cytosol)
   Genes: ECEC4196_RS01135

80. ribonucleoside-triphosphate reductase (GTP), EC 1.17.4.2
   GTP + Reduced thioredoxin => dGTP + H2O + Oxidized thioredoxin  (cytosol)
   Genes: ECEC4196_RS01135

81. Sulfate Adenylyltransferase, EC 2.7.7.4
   ATP + H+ + sulfate => 5-adenylyl sulfate(2-) + Diphosphate  (cytosol)
   Genes: 1005524.3.3398_9.peg or 1005524.3.3399_10.peg

82. Adenylyl-Sulfate Kinase, EC 2.7.1.25
   5-adenylyl sulfate(2-) + ATP => ADP + H+ + Phosphoadenosine phosphosulfate  (cytosol)
   Genes: 1005524.3.3397.peg

83. Thymidine Kinase (ATP:Thymidine), EC 2.7.1.145, 2.7.1.21
   ATP + Thymidine => ADP + dTMP + H+  (cytosol)
   Genes: (WP_000068079.1 or ECEC4196_RS18065) or WP_001173673.1

84. UMP Kinase, EC 2.7.4.14, 2.7.4.22, 2.7.4.4
   ATP + UMP <=> ADP + UDP  (cytosol)
   Genes: (ECEC4196_RS23070 or WP_001220233.1) or (WP_001301691.1 or ECEC4196_RS04335 or ECEC4196_RS01835)

85. ITPcytidine 5-phosphotransferase, EC 2.7.4.14
   Cytidine + ITP(3-) => CMP + H+ + IDP(3-)  (cytosol)
   Genes: (WP_000125016.1 or ECEC4196_RS12125) or (WP_000808390.1 or ECEC4196_RS08565)

86. Nucleoside-Diphosphate Kinase (ATP:IDP), EC 2.7.4.6
   ATP + IDP(3-) <=> ADP + ITP(3-)  (cytosol)
   Genes: ECEC4196_RS09840 or WP_000963837.1

Genes: ECEC4196_RS01250, WP_001065705.1, ECEC4196_RS04050, 1005524.3.506_17.peg, WP_001220233.1, ECEC4196_RS23070, WP_000281680.1, ECEC4196_RS07280, ECEC4196_RS03375, ECEC4196_RS25035, WP_001269520.1, WP_000917117.1, ECEC4196_RS07345, 1005524.3.3397.peg, 1005524.3.4958.peg, ECEC4196_RS13555, WP_001060244.1, ECEC4196_RS25285, ECEC4196_RS01245, ECEC4196_RS07355, ECEC4196_RS08680, ECEC4196_RS06690, WP_000207678.1, ECEC4196_RS12900, WP_001295424.1, WP_000808390.1, ECEC4196_RS08565, WP_000125016.1, ECEC4196_RS12125, ECEC4196_RS15645, WP_000567512.1, WP_001234777.1, ECEC4196_RS12905, WP_001301691.1, ECEC4196_RS04335, ECEC4196_RS01835, WP_001256997.1, ECEC4196_RS19270, ECEC4196_RS18065, WP_000068079.1, WP_001173673.1, ECEC4196_RS00505, WP_000224877.1, 1005524.3.100.peg, 1005524.3.3162_17.peg, ECEC4196_RS11815, ECEC4196_RS25395, ECEC4196_RS23055, WP_001295254.1, ECEC4196_RS03515, ECEC4196_RS24070, ECEC4196_RS08195, ECEC4196_RS08190, ECEC4196_RS08185, 1005524.3.3161_19.peg, ECEC4196_RS09840, WP_000963837.1, 1005524.3.3172_16.peg, ECEC4196_RS23040, WP_000057080.1, ECEC4196_RS04325, ECEC4196_RS08660, ECEC4196_RS11495, ECEC4196_RS09195, ECEC4196_RS09185, ECEC4196_RS09190, ECEC4196_RS11500, ECEC4196_RS01135, 1005524.3.3398_9.peg, 1005524.3.3399_10.peg, 1005524.3.3482_20.peg, ECEC4196_RS13105